One subsystem of model_Cauris2020 (icakin/Candidas), a genome-scale metabolic model of an organism or community that the file does not name: 17 reactions and 16 genes.

1. L-Glutamine + H2O => L-Glutamate + Ammonia, EC 6.3.4.2, 4.3.2.10, 6.3.5.5
   C00001 + C00064_L-Glutamine -> C00025_L-Glutamate + C00014_Ammonia  (mitochondria)
   Genes: XP_085450568.1 or XP_085451802.1 or XP_085452227.1

2. L-Alanine + 2-Oxoglutarate <=> Pyruvate + L-Glutamate, EC 2.6.1.2
   C00041_L-Alanine + C00026_2-Oxoglutarate <-> C00025_L-Glutamate + C00022_Pyruvate  (mitochondria)
   Genes: XP_085454040.1

3. L-Aspartate + 2-Oxoglutarate <=> Oxaloacetate + L-Glutamate, EC 2.6.1.1
   C00049_L-Aspartate + C00026_2-Oxoglutarate <-> C00025_L-Glutamate + C00036_Oxaloacetate  (mitochondria)

4. L-Glutamate + NAD+ + H2O <=> 2-Oxoglutarate + Ammonia + NADH + H+, EC 1.4.1.2, 1.4.1.3, 1.4.1.14
   C00003_NAD+ + C00025_L-Glutamate + C00001 <-> C00014_Ammonia + C00026_2-Oxoglutarate + C00004_NADH + C00080_H+  (cytoplasmic)
   Genes: XP_085450770.1

5. L-Glutamate + NADP+ + H2O <=> 2-Oxoglutarate + Ammonia + NADPH + H+, EC 1.4.1.4, 1.4.1.3, 1.4.1.13
   C00025_L-Glutamate + C00006_NADP+ + C00001 <-> C00014_Ammonia + C00005_NADPH + C00026_2-Oxoglutarate + C00080_H+  (cytoplasmic)
   Genes: XP_085453432.1 or XP_085453556.1

6. NADPH + N-Acetyl-L-glutamate 5-phosphate + H+ => Orthophosphate + NADP+ + N-Acetyl-L-glutamate 5-semialdehyde, EC 1.2.1.38
   C00005_NADPH + C04133_N-Acetyl-L-glutamate 5-phosphate + C00080_H+ -> C00009_Orthophosphate + C00006_NADP+ + C01250_N-Acetyl-L-glutamate 5-semialdehyde  (cytoplasmic)
   Genes: XP_085450407.1

7. N-Acetylornithine + 2-Oxoglutarate <=> N-Acetyl-L-glutamate 5-semialdehyde + L-Glutamate, EC 2.6.1.11
   C00437_N-Acetylornithine + C00026_2-Oxoglutarate <-> C00025_L-Glutamate + C01250_N-Acetyl-L-glutamate 5-semialdehyde  (cytoplasmic)
   Genes: XP_085451781.1

8. L-Glutamate + N-Acetylornithine <=> N-Acetyl-L-glutamate + L-Ornithine, EC 2.3.1.35
   C00437_N-Acetylornithine + C00025_L-Glutamate <-> C00624_N-Acetyl-L-glutamate + C00077_L-Ornithine  (cytoplasmic)
   Genes: XP_085451266.1

9. Carbamoyl phosphate + L-Ornithine => Orthophosphate + L-Citrulline, EC 2.1.3.3
   C00077_L-Ornithine + C00169_Carbamoyl phosphate -> C00009_Orthophosphate + C00327_L-Citrulline  (cytoplasmic)
   Genes: XP_085451380.1

10. ATP + L-Citrulline + L-Aspartate => AMP + Diphosphate + N-(L-Arginino)succinate, EC 6.3.4.5
   C00049_L-Aspartate + C00002_ATP + C00327_L-Citrulline -> C00020_AMP + C03406_N-(L-Arginino)succinate + C00013_Diphosphate  (cytoplasmic)
   Genes: XP_085453503.1

11. N-(L-Arginino)succinate <=> Fumarate + L-Arginine, EC 4.3.2.1
   C03406_N-(L-Arginino)succinate <-> C00062_L-Arginine + C00122_Fumarate  (cytoplasmic)
   Genes: XP_085452266.1

12. L-Arginine + H2O <=> L-Ornithine + Urea, EC 3.5.3.1
   C00062_L-Arginine + C00001 <-> C00086_Urea + C00077_L-Ornithine  (cytoplasmic)
   Genes: XP_085450861.1

13. ATP + N-Acetyl-L-glutamate <=> ADP + N-Acetyl-L-glutamate 5-phosphate, EC 2.7.2.8
   C00002_ATP + C00624_N-Acetyl-L-glutamate <-> C00008_ADP + C04133_N-Acetyl-L-glutamate 5-phosphate  (cytoplasmic)
   Genes: XP_085450407.1

14. ATP + L-Glutamate + Ammonia => ADP + Orthophosphate + L-Glutamine, EC 6.3.1.2
   C00014_Ammonia + C00002_ATP + C00025_L-Glutamate -> C00008_ADP + C00064_L-Glutamine + C00009_Orthophosphate  (cytoplasmic)
   Genes: XP_085451146.1

15. L-Glutamine + H2O => L-Glutamate + Ammonia, EC 4.3.3.6, 6.3.5.13, 1.4.1.14, 1.4.1.13, 6.3.4.2, 4.3.2.10, 1.4.7.1, 3.5.1.38, 6.3.5.2, 6.3.5.4
   C00064_L-Glutamine + C00001 -> C00014_Ammonia + C00025_L-Glutamate  (cytoplasmic)
   Genes: XP_085450568.1 or XP_085451802.1 or XP_085452227.1

16. Acetyl-CoA + L-Glutamate => CoA + N-Acetyl-L-glutamate, EC 2.3.1.1
   C00024_Acetyl-CoA + C00025_L-Glutamate -> C00010_CoA + C00624_N-Acetyl-L-glutamate  (cytoplasmic)
   Genes: XP_085451266.1 or XP_085455547.1

17. L-Aspartate + 2-Oxoglutarate <=> Oxaloacetate + L-Glutamate, EC 2.6.1.1
   C00049_L-Aspartate + C00026_2-Oxoglutarate <-> C00036_Oxaloacetate + C00025_L-Glutamate  (cytoplasmic)

Subsystem: Arginine biosynthesis